One subsystem of Model Exported from COBRA Toolbox (emilpaulitz/PCM), a genome-scale metabolic model of an organism or community that the file does not name: 5 reactions and 5 genes.

reaction | equation | compartment | EC | gene rule | PMID
D-glucose-6-phosphate:NADP+ 1-oxidoreductase | NADP+ + D-Glucose 6-phosphate + 0.0046804 prot_G00048 => NADPH + 3 H+, proton + Glucono-delta-lactone-6-phosphate | chloroplast | 1.1.1.49 | ATJea_1G18220 | -
6-Phosphogluconolactonase | H2O, water + Glucono-delta-lactone-6-phosphate + 0.00244673 prot_G01315 => H+, proton + 6-Phospho-D-gluconate | chloroplast | 3.1.1.31 | ATJea_5G31220 | -
D-glucose-6-phosphate:NADP+ 1-oxidoreductase | NADP+ + D-Glucose 6-phosphate + 0.00448611 prot_G00400 => NADPH + 3 H+, proton + Glucono-delta-lactone-6-phosphate | chloroplast | 1.1.1.49 | ATJea_1G32500 | -
D-glucose-6-phosphate:NADP+ 1-oxidoreductase | NADP+ + D-Glucose 6-phosphate + 0.00447357 prot_G01325 => NADPH + 3 H+, proton + Glucono-delta-lactone-6-phosphate | chloroplast | 1.1.1.49 | ATJea_5G21030 | -
D-glucose-6-phosphate:NADP+ 1-oxidoreductase | NADP+ + D-Glucose 6-phosphate + 0.00436571 prot_G01311 => NADPH + 3 H+, proton + Glucono-delta-lactone-6-phosphate | chloroplast | 1.1.1.49 | ATJea_5G36120 | -

Subsystem: MetaCyc:pentose phosphate pathway (oxidative branch) I